AGORA2 Escherichia coli STEC EH250: Fatty acid synthesis
Organism: Escherichia coli STEC EH250
127 reactions and 10 genes.

1. 2-methylpropionyl-ACPmalonyl-[acyl-carrier-protein] C-acyltransferase (decarboxylating) (3OAS2M3), EC 2.3.1.41
   2-methylpropionyl-ACP,isobutyryl-ACP + H+ + Malonyl-[acyl-carrier protein] → 4-methyl-3-oxo-pentanoyl-ACP + acyl carrier protein + CO2  (cytosol)
   Genes: ECSTECEH250_RS17210 and ECSTECEH250_RS17230

2. 4-methyl-3-oxo-pentanoyl-ACPNADP+ oxidoreductase (3OAR4M5), EC 1.1.1.100
   4-methyl-3-oxo-pentanoyl-ACP + H+ + NADPH ⇌ 4-methyl-3-hydroxy-pentanoyl-ACP + NADP+  (cytosol)
   Genes: ECSTECEH250_RS01040 or ECSTECEH250_RS17220

3. 3-methylbutanoyl-ACPmalonyl-[acyl-carrier-protein] C-acyltransferase (decarboxylating) (3OAS3M4), EC 2.3.1.41
   3-methylbutanoyl-ACP,isovaleryl-ACP + H+ + Malonyl-[acyl-carrier protein] → 5-methyl-3-oxo-hexanoyl-ACP + acyl carrier protein + CO2  (cytosol)
   Genes: ECSTECEH250_RS17230 and ECSTECEH250_RS17210

4. 5-methyl-3-oxo-hexanoyl-ACPNADP+ oxidoreductase (3OAR5M6), EC 1.1.1.100
   5-methyl-3-oxo-hexanoyl-ACP + H+ + NADPH ⇌ 5-methyl-3-hydroxy-hexanoyl-ACP + NADP+  (cytosol)
   Genes: ECSTECEH250_RS17220 or ECSTECEH250_RS01040

5. 5-methyl-3-hydroxy-hexanoyl-ACP hydro-lyase (3HAD5M6), EC 4.2.1.59
   5-methyl-3-hydroxy-hexanoyl-ACP → 5-methyl-trans-hex-2-enoyl-ACP + H2O  (cytosol)

6. 5-methyl-trans-hex-2-enoyl-ACPNAD+ oxidoreductase (A-specific) (EAR5M6x), EC 1.3.1.9
   5-methyl-trans-hex-2-enoyl-ACP + H+ + NADH → 5-methyl-hexanoyl-ACP + NAD+  (cytosol)
   Genes: ECSTECEH250_RS15845

7. 5-methyl-hexanoyl-ACPmalonyl-[acyl-carrier-protein] C-acyltransferase (decarboxylating) (3OAS5M6), EC 2.3.1.41
   5-methyl-hexanoyl-ACP + H+ + Malonyl-[acyl-carrier protein] → 7-methyl-3-oxo-octanoyl-ACP + acyl carrier protein + CO2  (cytosol)
   Genes: ECSTECEH250_RS17230 and ECSTECEH250_RS17210

8. 7-methyl-3-oxo-octanoyl-ACPNADP+ oxidoreductase (3OAR7M8), EC 1.1.1.100
   7-methyl-3-oxo-octanoyl-ACP + H+ + NADPH ⇌ 7-methyl-3-hydroxy-octanoyl-ACP + NADP+  (cytosol)
   Genes: ECSTECEH250_RS17220 or ECSTECEH250_RS01040

9. 7-methyl-3-hydroxy-octanoyl-ACP hydro-lyase (3HAD7M8), EC 4.2.1.59
   7-methyl-3-hydroxy-octanoyl-ACP → 7-methyl-trans-oct-2-enoyl-ACP + H2O  (cytosol)

10. 7-methyl-trans-oct-2-enoyl-ACPNAD+ oxidoreductase (A-specific) (EAR7M8x), EC 1.3.1.9
   7-methyl-trans-oct-2-enoyl-ACP + H+ + NADH → 7-methyl-octanoyl-ACP + NAD+  (cytosol)
   Genes: ECSTECEH250_RS15845

11. 7-methyl-octanoyl-ACPmalonyl-[acyl-carrier-protein] C-acyltransferase (decarboxylating) (3OAS7M8), EC 2.3.1.41
   7-methyl-octanoyl-ACP + H+ + Malonyl-[acyl-carrier protein] → 9-methyl-3-oxo-decanoyl-ACP + acyl carrier protein + CO2  (cytosol)
   Genes: ECSTECEH250_RS17210 and ECSTECEH250_RS17230

12. 9-methyl-3-oxo-decanoyl-ACPNADP+ oxidoreductase (3OAR9M10), EC 1.1.1.100
   9-methyl-3-oxo-decanoyl-ACP + H+ + NADPH ⇌ 9-methyl-3-hydroxy-decanoyl-ACP + NADP+  (cytosol)
   Genes: ECSTECEH250_RS17220 or ECSTECEH250_RS01040

13. 9-methyl-3-hydroxy-decanoyl-ACP hydro-lyase (3HAD9M10), EC 4.2.1.59
   9-methyl-3-hydroxy-decanoyl-ACP → 9-methyl-trans-dec-2-enoyl-ACP + H2O  (cytosol)

14. 9-methyl-trans-dec-2-enoyl-ACPNAD+ oxidoreductase (A-specific) (EAR9M10x), EC 1.3.1.9
   9-methyl-trans-dec-2-enoyl-ACP + H+ + NADH → 9-methyl-decanoyl-ACP + NAD+  (cytosol)
   Genes: ECSTECEH250_RS15845

15. 9-methyl-decanoyl-ACPmalonyl-[acyl-carrier-protein] C-acyltransferase (decarboxylating) (3OAS9M10), EC 2.3.1.41
   9-methyl-decanoyl-ACP + H+ + Malonyl-[acyl-carrier protein] → 11-methyl-3-oxo-dodecanoyl-ACP + acyl carrier protein + CO2  (cytosol)
   Genes: ECSTECEH250_RS17210 and ECSTECEH250_RS17230

16. 11-methyl-3-oxo-dodecanoyl-ACPNADP+ oxidoreductase (3OAR11M12), EC 1.1.1.100
   11-methyl-3-oxo-dodecanoyl-ACP + H+ + NADPH ⇌ 11-methyl-3-hydroxy-dodecanoyl-ACP + NADP+  (cytosol)
   Genes: ECSTECEH250_RS17220 or ECSTECEH250_RS01040

17. 11-methyl-3-hydroxy-dodecanoyl-ACP hydro-lyase (3HAD11M12), EC 4.2.1.59
   11-methyl-3-hydroxy-dodecanoyl-ACP → 11-methyl-trans-dodec-2-enoyl-ACP + H2O  (cytosol)

18. 11-methyl-trans-dodec-2-enoyl-ACPNAD+ oxidoreductase (A-specific) (EAR11M12x), EC 1.3.1.9
   11-methyl-trans-dodec-2-enoyl-ACP + H+ + NADH → 11-methyl-dodecanoyl-ACP + NAD+  (cytosol)
   Genes: ECSTECEH250_RS15845

19. 11-methyl-dodecanoyl-ACPmalonyl-[acyl-carrier-protein] C-acyltransferase (decarboxylating) (3OAS11M12), EC 2.3.1.41
   11-methyl-dodecanoyl-ACP + H+ + Malonyl-[acyl-carrier protein] → 13-methyl-3-oxo-tetra-decanoyl-ACP + acyl carrier protein + CO2  (cytosol)
   Genes: ECSTECEH250_RS17230 and ECSTECEH250_RS17210

20. 13-methyl-3-oxo-tetra-decanoyl-ACPNADP+ oxidoreductase (3OAR13M14), EC 1.1.1.100
   13-methyl-3-oxo-tetra-decanoyl-ACP + H+ + NADPH ⇌ 13-methyl-3-hydroxy-tetra-decanoyl-ACP + NADP+  (cytosol)
   Genes: ECSTECEH250_RS01040 or ECSTECEH250_RS17220

21. 13-methyl-3-hydroxy-tetra-decanoyl-ACP hydro-lyase (3HAD13M14), EC 4.2.1.59
   13-methyl-3-hydroxy-tetra-decanoyl-ACP → 13-methyl-trans-tetra-dec-2-enoyl-ACP + H2O  (cytosol)

22. 13-methyl-trans-tetra-dec-2-enoyl-ACPNAD+ oxidoreductase (A-specific) (EAR13M14x), EC 1.3.1.9
   13-methyl-trans-tetra-dec-2-enoyl-ACP + H+ + NADH → 13-methyl-tetra-decanoyl-ACP + NAD+  (cytosol)
   Genes: ECSTECEH250_RS15845

23. 13-methyl-tetra-decanoyl-ACPmalonyl-[acyl-carrier-protein] C-acyltransferase (decarboxylating) (3OAS13M14), EC 2.3.1.41
   13-methyl-tetra-decanoyl-ACP + H+ + Malonyl-[acyl-carrier protein] → 15-methyl-3-oxo-hexa-decanoyl-ACP + acyl carrier protein + CO2  (cytosol)
   Genes: ECSTECEH250_RS17230 and ECSTECEH250_RS17210

24. 15-methyl-3-oxo-hexa-decanoyl-ACPNADP+ oxidoreductase (3OAR15M16), EC 1.1.1.100
   15-methyl-3-oxo-hexa-decanoyl-ACP + H+ + NADPH ⇌ 15-methyl-3-hydroxy-hexa-decanoyl-ACP + NADP+  (cytosol)
   Genes: ECSTECEH250_RS01040 or ECSTECEH250_RS17220

25. 15-methyl-3-hydroxy-hexa-decanoyl-ACP hydro-lyase (3HAD15M16), EC 4.2.1.59
   15-methyl-3-hydroxy-hexa-decanoyl-ACP → 15-methyl-trans-hexa-dec-2-enoyl-ACP + H2O  (cytosol)

26. 15-methyl-trans-hexa-dec-2-enoyl-ACPNAD+ oxidoreductase (A-specific) (EAR15M16x), EC 1.3.1.9
   15-methyl-trans-hexa-dec-2-enoyl-ACP + H+ + NADH → 15-methyl-hexa-decanoyl-ACP + NAD+  (cytosol)
   Genes: ECSTECEH250_RS15845

27. 4-methyl-3-oxo-hexanoyl-ACPmalonyl-[acyl-carrier-protein] C-acyltransferase (decarboxylating) (3OAS4M3O6), EC 2.3.1.41
   2-methylbutanoyl-ACP,2-methylbutyryl-ACP + H+ + Malonyl-[acyl-carrier protein] → 4-methyl-3-oxo-hexanoyl-ACP + acyl carrier protein + CO2  (cytosol)
   Genes: ECSTECEH250_RS17230 and ECSTECEH250_RS17210

28. 4-methyl-3-oxo-hexanoyl-ACPNADP+ oxidoreductase (3OAR4M6), EC 1.1.1.100
   4-methyl-3-oxo-hexanoyl-ACP + H+ + NADPH ⇌ 4-methyl-3-hydroxy-hexanoyl-ACP + NADP+  (cytosol)
   Genes: ECSTECEH250_RS17220 or ECSTECEH250_RS01040

29. 4-methyl-3-hydroxy-hexanoyl-ACP hydro-lyase (3HAD4M6), EC 4.2.1.59
   4-methyl-3-hydroxy-hexanoyl-ACP → 4-methyl-trans-hex-2-enoyl-ACP + H2O  (cytosol)

30. 4-methyl-trans-hex-2-enoyl-ACPNAD+ oxidoreductase (A-specific) (EAR4M6x), EC 1.3.1.9
   4-methyl-trans-hex-2-enoyl-ACP + H+ + NADH → 4-methyl-hexanoyl-ACP + NAD+  (cytosol)
   Genes: ECSTECEH250_RS15845

31. 4-methyl-hexanoyl-ACPmalonyl-[acyl-carrier-protein] C-acyltransferase (decarboxylating) (3OAS4M6), EC 2.3.1.41
   4-methyl-hexanoyl-ACP + H+ + Malonyl-[acyl-carrier protein] → 6-methyl-3-oxo-octanoyl-ACP + acyl carrier protein + CO2  (cytosol)
   Genes: ECSTECEH250_RS17210 and ECSTECEH250_RS17230

32. 6-methyl-3-oxo-octanoyl-ACPNADP+ oxidoreductase (3OAR6M8), EC 1.1.1.100
   6-methyl-3-oxo-octanoyl-ACP + H+ + NADPH ⇌ 6-methyl-3-hydroxy-octanoyl-ACP + NADP+  (cytosol)
   Genes: ECSTECEH250_RS01040 or ECSTECEH250_RS17220

33. 6-methyl-3-hydroxy-octanoyl-ACP hydro-lyase (3HAD6M8), EC 4.2.1.59
   6-methyl-3-hydroxy-octanoyl-ACP → 6-methyl-trans-oct-2-enoyl-ACP + H2O  (cytosol)

34. 6-methyl-trans-oct-2-enoyl-ACPNAD+ oxidoreductase (A-specific) (EAR6M8x), EC 1.3.1.9
   6-methyl-trans-oct-2-enoyl-ACP + H+ + NADH → 6-methyl-octanoyl-ACP + NAD+  (cytosol)
   Genes: ECSTECEH250_RS15845

35. 6-methyl-octanoyl-ACPmalonyl-[acyl-carrier-protein] C-acyltransferase (decarboxylating) (3OAS6M8), EC 2.3.1.41
   6-methyl-octanoyl-ACP + H+ + Malonyl-[acyl-carrier protein] → 8-methyl-3-oxo-decanoyl-ACP + acyl carrier protein + CO2  (cytosol)
   Genes: ECSTECEH250_RS17230 and ECSTECEH250_RS17210

36. 8-methyl-3-oxo-decanoyl-ACPNADP+ oxidoreductase (3OAR8M10), EC 1.1.1.100
   8-methyl-3-oxo-decanoyl-ACP + H+ + NADPH ⇌ 8-methyl-3-hydroxy-decanoyl-ACP + NADP+  (cytosol)
   Genes: ECSTECEH250_RS01040 or ECSTECEH250_RS17220

37. 8-methyl-3-hydroxy-decanoyl-ACP hydro-lyase (3HAD8M10), EC 4.2.1.59
   8-methyl-3-hydroxy-decanoyl-ACP → 8-methyl-trans-dec-2-enoyl-ACP + H2O  (cytosol)

38. 8-methyl-trans-dec-2-enoyl-ACPNAD+ oxidoreductase (A-specific) (EAR8M10x), EC 1.3.1.9
   8-methyl-trans-dec-2-enoyl-ACP + H+ + NADH → 8-methyl-decanoyl-ACP + NAD+  (cytosol)
   Genes: ECSTECEH250_RS15845

39. 8-methyl-decanoyl-ACPmalonyl-[acyl-carrier-protein] C-acyltransferase (decarboxylating) (3OAS8M10), EC 2.3.1.41
   8-methyl-decanoyl-ACP + H+ + Malonyl-[acyl-carrier protein] → 10-methyl-3-oxo-dodecanoyl-ACP + acyl carrier protein + CO2  (cytosol)
   Genes: ECSTECEH250_RS17230 and ECSTECEH250_RS17210

40. 10-methyl-3-oxo-dodecanoyl-ACPNADP+ oxidoreductase (3OAR10M12), EC 1.1.1.100
   10-methyl-3-oxo-dodecanoyl-ACP + H+ + NADPH ⇌ 10-methyl-3-hydroxy-dodecanoyl-ACP + NADP+  (cytosol)
   Genes: ECSTECEH250_RS17220 or ECSTECEH250_RS01040

41. 10-methyl-3-hydroxy-dodecanoyl-ACP hydro-lyase (3HAD10M12), EC 4.2.1.59
   10-methyl-3-hydroxy-dodecanoyl-ACP → 10-methyl-trans-dodec-2-enoyl-ACP + H2O  (cytosol)

42. 10-methyl-trans-dodec-2-enoyl-ACPNAD+ oxidoreductase (A-specific) (EAR10M12x), EC 1.3.1.9
   10-methyl-trans-dodec-2-enoyl-ACP + H+ + NADH → 10-methyl-dodecanoyl-ACP + NAD+  (cytosol)
   Genes: ECSTECEH250_RS15845

43. 10-methyl-dodecanoyl-ACPmalonyl-[acyl-carrier-protein] C-acyltransferase (decarboxylating) (3OAS10M12), EC 2.3.1.41
   10-methyl-dodecanoyl-ACP + H+ + Malonyl-[acyl-carrier protein] → 12-methyl-3-oxo-tetra-decanoyl-ACP + acyl carrier protein + CO2  (cytosol)
   Genes: ECSTECEH250_RS17210 and ECSTECEH250_RS17230

44. 12-methyl-3-oxo-tetra-decanoyl-ACPNADP+ oxidoreductase (3OAR12M14), EC 1.1.1.100
   12-methyl-3-oxo-tetra-decanoyl-ACP + H+ + NADPH ⇌ 12-methyl-3-hydroxy-tetra-decanoyl-ACP + NADP+  (cytosol)
   Genes: ECSTECEH250_RS17220 or ECSTECEH250_RS01040

45. 12-methyl-3-hydroxy-tetra-decanoyl-ACP hydro-lyase (3HAD12M14), EC 4.2.1.59
   12-methyl-3-hydroxy-tetra-decanoyl-ACP → 12-methyl-trans-tetra-dec-2-enoyl-ACP + H2O  (cytosol)

46. 12-methyl-trans-tetra-dec-2-enoyl-ACPNAD+ oxidoreductase (A-specific) (EAR12M14x), EC 1.3.1.9
   12-methyl-trans-tetra-dec-2-enoyl-ACP + H+ + NADH → 12-methyl-tetra-decanoyl-ACP + NAD+  (cytosol)
   Genes: ECSTECEH250_RS15845

47. 12-methyl-tetra-decanoyl-ACPmalonyl-[acyl-carrier-protein] C-acyltransferase (decarboxylating) (3OAS12M14), EC 2.3.1.41
   12-methyl-tetra-decanoyl-ACP + H+ + Malonyl-[acyl-carrier protein] → 14-methyl-3-oxo-hexa-decanoyl-ACP + acyl carrier protein + CO2  (cytosol)
   Genes: ECSTECEH250_RS17210 and ECSTECEH250_RS17230

48. 14-methyl-3-oxo-hexa-decanoyl-ACPNADP+ oxidoreductase (3OAR14M16), EC 1.1.1.100
   14-methyl-3-oxo-hexa-decanoyl-ACP + H+ + NADPH ⇌ 14-methyl-3-hydroxy-hexa-decanoyl-ACP + NADP+  (cytosol)
   Genes: ECSTECEH250_RS01040 or ECSTECEH250_RS17220

49. 14-methyl-3-hydroxy-hexa-decanoyl-ACP hydro-lyase (3HAD14M16), EC 4.2.1.59
   14-methyl-3-hydroxy-hexa-decanoyl-ACP → 14-methyl-trans-hexa-dec-2-enoyl-ACP + H2O  (cytosol)

50. 14-methyl-trans-hexa-dec-2-enoyl-ACPNAD+ oxidoreductase (A-specific) (EAR14M16x), EC 1.3.1.9
   14-methyl-trans-hexa-dec-2-enoyl-ACP + H+ + NADH → 14-methyl-hexa-decanoyl-ACP + NAD+  (cytosol)
   Genes: ECSTECEH250_RS15845

51. 10-methyl-trans-undec-2-enoyl-ACPNAD+ oxidoreductase (A-specific) (EAR10M11x), EC 1.3.1.9
   10-methyl-trans-undec-2-enoyl-ACP + H+ + NADH → 10-methyl-undecanoyl-ACP + NAD+  (cytosol)
   Genes: ECSTECEH250_RS15845

52. 10-methyl-undecanoyl-ACPmalonyl-[acyl-carrier-protein] C-acyltransferase (decarboxylating) (3OAS10M11), EC 2.3.1.41
   10-methyl-undecanoyl-ACP + H+ + Malonyl-[acyl-carrier protein] → 12-methyl-3-oxo-tridecanoyl-ACP + acyl carrier protein + CO2  (cytosol)
   Genes: ECSTECEH250_RS17230 and ECSTECEH250_RS17210

53. 12-methyl-3-oxo-tridecanoyl-ACPNADP+ oxidoreductase (3OAR12M13), EC 1.1.1.100
   12-methyl-3-oxo-tridecanoyl-ACP + H+ + NADPH ⇌ 12-methyl-3-hydroxy-tridecanoyl-ACP + NADP+  (cytosol)
   Genes: ECSTECEH250_RS01040 or ECSTECEH250_RS17220

54. 12-methyl-trans-tridec-2-enoyl-ACPNAD+ oxidoreductase (A-specific) (EAR12M13x), EC 1.3.1.9
   12-methyl-trans-tridec-2-enoyl-ACP + H+ + NADH → 12-methyl-tridecanoyl-ACP + NAD+  (cytosol)
   Genes: ECSTECEH250_RS15845

55. 12-methyl-tridecanoyl-ACPmalonyl-[acyl-carrier-protein] C-acyltransferase (decarboxylating) (3OAS12M13), EC 2.3.1.41
   12-methyl-tridecanoyl-ACP + H+ + Malonyl-[acyl-carrier protein] → 14-methyl-3-oxo-pentadecanoyl-ACP + acyl carrier protein + CO2  (cytosol)
   Genes: ECSTECEH250_RS17210 and ECSTECEH250_RS17230

56. 14-methyl-3-oxo-pentadecanoyl-ACPNADP+ oxidoreductase (3OAR14M15), EC 1.1.1.100
   14-methyl-3-oxo-pentadecanoyl-ACP + H+ + NADPH ⇌ 14-methyl-3-hydroxy-pentadecanoyl-ACP + NADP+  (cytosol)
   Genes: ECSTECEH250_RS17220 or ECSTECEH250_RS01040

57. 14-methyl-trans-pentadec-2-enoyl-ACPNAD+ oxidoreductase (A-specific) (EAR14M15x), EC 1.3.1.9
   14-methyl-trans-pentadec-2-enoyl-ACP + H+ + NADH → 14-methyl-pentadecanoyl-ACP + NAD+  (cytosol)
   Genes: ECSTECEH250_RS15845

58. 4-methyl-trans-pent-2-enoyl-ACPNAD+ oxidoreductase (A-specific) (EAR4M5x), EC 1.3.1.9
   4-methyl-trans-pent-2-enoyl-ACP + H+ + NADH → 4-methyl-pentanoyl-ACP + NAD+  (cytosol)
   Genes: ECSTECEH250_RS15845

59. 4-methyl-pentanoyl-ACPmalonyl-[acyl-carrier-protein] C-acyltransferase (decarboxylating) (3OAS4M5), EC 2.3.1.41
   4-methyl-pentanoyl-ACP + H+ + Malonyl-[acyl-carrier protein] → 6-methyl-3-oxo-heptanoyl-ACP + acyl carrier protein + CO2  (cytosol)
   Genes: ECSTECEH250_RS17210 and ECSTECEH250_RS17230

60. 6-methyl-3-oxo-heptanoyl-ACPNADP+ oxidoreductase (3OAR6M7), EC 1.1.1.100
   6-methyl-3-oxo-heptanoyl-ACP + H+ + NADPH ⇌ 6-methyl-3-hydroxy-heptanoyl-ACP + NADP+  (cytosol)
   Genes: ECSTECEH250_RS01040 or ECSTECEH250_RS17220

61. 6-methyl-trans-hept-2-enoyl-ACPNAD+ oxidoreductase (A-specific) (EAR6M7x), EC 1.3.1.9
   6-methyl-trans-hept-2-enoyl-ACP + H+ + NADH → 6-methyl-heptanoyl-ACP + NAD+  (cytosol)
   Genes: ECSTECEH250_RS15845

62. 6-methyl-heptanoyl-ACPmalonyl-[acyl-carrier-protein] C-acyltransferase (decarboxylating) (3OAS6M7), EC 2.3.1.41
   6-methyl-heptanoyl-ACP + H+ + Malonyl-[acyl-carrier protein] → 8-methyl-3-oxo-nonanoyl-ACP + acyl carrier protein + CO2  (cytosol)
   Genes: ECSTECEH250_RS17230 and ECSTECEH250_RS17210

63. 8-methyl-3-oxo-nonanoyl-ACPNADP+ oxidoreductase (3OAR8M9), EC 1.1.1.100
   8-methyl-3-oxo-nonanoyl-ACP + H+ + NADPH ⇌ 8-methyl-3-hydroxy-nonanoyl-ACP + NADP+  (cytosol)
   Genes: ECSTECEH250_RS01040 or ECSTECEH250_RS17220

64. 8-methyl-trans-non-2-enoyl-ACPNAD+ oxidoreductase (A-specific) (EAR8M9x), EC 1.3.1.9
   8-methyl-trans-non-2-enoyl-ACP + H+ + NADH → 8-methyl-nonanoyl-ACP + NAD+  (cytosol)
   Genes: ECSTECEH250_RS15845

65. 8-methyl-nonanoyl-ACPmalonyl-[acyl-carrier-protein] C-acyltransferase (decarboxylating) (3OAS8M9), EC 2.3.1.41
   8-methyl-nonanoyl-ACP + H+ + Malonyl-[acyl-carrier protein] → 10-methyl-3-oxo-undecanoyl-ACP + acyl carrier protein + CO2  (cytosol)
   Genes: ECSTECEH250_RS17210 and ECSTECEH250_RS17230

66. 10-methyl-3-oxo-undecanoyl-ACPNADP+ oxidoreductase (3OAR10M11), EC 1.1.1.100
   10-methyl-3-oxo-undecanoyl-ACP + H+ + NADPH ⇌ 10-methyl-3-hydroxy-undecanoyl-ACP + NADP+  (cytosol)
   Genes: ECSTECEH250_RS01040 or ECSTECEH250_RS17220

67. 3-hydroxyacyl-CoA dehydratase (3-hydroxyisobutyryl-CoA) (ECOAH12), EC 4.2.1.17
   2-Methylprop-2-enoyl-CoA + H2O → (S)-3-Hydroxyisobutyryl-CoA  (cytosol)
   Genes: ECSTECEH250_RS03060 or ECSTECEH250_RS10620

68. 3-hydroxyacyl-CoA ((R)-3-hydroxybutanoyl-CoA) (ECOAH1R), EC 4.2.1.55
   (R)-3-hydroxybutanoyl-CoA(4-) ⇌ crotonoyl-CoA(4-) + H2O  (cytosol)
   Genes: ECSTECEH250_RS01035

69. 3-hydroxyacyl-CoA dehydratase (3-hydroxybutanoyl-CoA) (ECOAH1), EC 4.2.1.17
   (S)-3-hydroxybutanoyl-CoA(4-) ⇌ crotonoyl-CoA(4-) + H2O  (cytosol)
   Genes: ECSTECEH250_RS10620 or ECSTECEH250_RS03060

70. 2-Methylprop-2-enoyl-CoA (2-Methylbut-2-enoyl-CoA) (ECOAH9), EC 4.2.1.17
   2-methylcrotonoyl-CoA(4-) + H2O ⇌ (2S,3S)-3-hydroxy-2-methylbutanoyl-CoA(4-)  (cytosol)
   Genes: ECSTECEH250_RS10620 or ECSTECEH250_RS03060

71. 3-hydroxyacyl-CoA dehydrogenase (2-Methylacetoacetyl-CoA) (HACD9), EC 1.1.1.35
   (2S,3S)-3-hydroxy-2-methylbutanoyl-CoA(4-) + NAD+ ⇌ 2-methylacetoacetyl-CoA(4-) + H+ + NADH  (cytosol)
   Genes: (ECSTECEH250_RS03060 or ECSTECEH250_RS10620) and unknown gene

72. Fatty-Acid- Coenzyme A Ligase (Tetradecanoate) (FACOAL140i), EC 6.2.1.3
   ATP + CoA + tetradecanoate (n-C14:0) → AMP + Diphosphate + Tetradecanoyl-CoA (n-C14:0CoA)  (cytosol)
   Genes: ECSTECEH250_RS13305

73. C160 Fatty Acid Activation (FACOAL160i), EC 6.2.1.3
   ATP + CoA + Hexadecanoate (n-C16:0) → AMP + Palmitoyl-CoA (n-C16:0CoA) + Diphosphate  (cytosol)
   Genes: ECSTECEH250_RS13305

74. Fatty-Acid- Coenzyme A Ligase (Hexadecenoate) (FACOAL161)
   ATP + CoA + Hexadecenoate (n-C16:1) ⇌ AMP + Hexadecenoyl-CoA (n-C16:1CoA) + Diphosphate  (cytosol)
   Genes: ECSTECEH250_RS13305

75. C180 Fatty Acid Activation (FACOAL180i), EC 6.2.1.3
   ATP + CoA + octadecanoate (n-C18:0) → AMP + Diphosphate + Stearoyl-CoA (n-C18:0CoA)  (cytosol)
   Genes: ECSTECEH250_RS13305

76. C181 Fatty Acid Activation (FACOAL181i), EC 6.2.1.3
   ATP + CoA + octadecenoate (n-C18:1) → AMP + Octadecenoyl-CoA (n-C18:1CoA) + Diphosphate  (cytosol)
   Genes: ECSTECEH250_RS13305

77. fatty-acid--CoA ligase (ANTEISO15) (FACOALAI15), EC 6.2.1.3
   ATP + CoA + Fatty acid (Anteiso-C15:0) ⇌ fa4coa,Anteiso-C15:0 CoA Anteisopentadecanoyl-CoA + AMP + Diphosphate  (cytosol)
   Genes: ECSTECEH250_RS13305

78. fatty-acid--CoA ligase (ANTEISO17) (FACOALAI17), EC 6.2.1.3
   ATP + CoA + Fatty acid (Anteiso-C17:0) ⇌ fa12coa,Anteiso-C17:0 CoA Anteisoheptadecanoyl-CoA + AMP + Diphosphate  (cytosol)
   Genes: ECSTECEH250_RS13305

79. fatty-acid--CoA ligase (ISO14) (FACOALI14), EC 6.2.1.3
   ATP + CoA + Fatty acid (Iso-C14:0) ⇌ AMP + fa1coa,Iso-C14:0 CoA Isotetradecanoyl-CoA + Diphosphate  (cytosol)
   Genes: ECSTECEH250_RS13305

80. fatty-acid--CoA ligase (ISO15) (FACOALI15), EC 6.2.1.3
   ATP + CoA + Fatty acid (Iso-C15:0) ⇌ AMP + fa3coa,Iso-C15:0 CoA Isopentadecanoyl-CoA + Diphosphate  (cytosol)
   Genes: ECSTECEH250_RS13305

81. fatty-acid--CoA ligase (ISO16) (FACOALI16), EC 6.2.1.3
   ATP + CoA + Fatty acid (iso-C16:0) ⇌ AMP + fa6coa,Iso-C16:0 CoA Isohexadecanoyl-CoA + Diphosphate  (cytosol)
   Genes: ECSTECEH250_RS13305

82. fatty-acid--CoA ligase (ISO17) (FACOALI17), EC 6.2.1.3
   ATP + CoA + Fatty acid (Iso-C17:0) ⇌ AMP + fa11coa, Iso-C17:0 CoA Isoheptadecanoyl-CoA + Diphosphate  (cytosol)
   Genes: ECSTECEH250_RS13305

83. 3-hydroxyacyl-CoA dehydrogenase (acetoacetyl-CoA) (HACD1), EC 1.1.1.35
   Acetoacetyl-CoA + H+ + NADH ⇌ (S)-3-hydroxybutanoyl-CoA(4-) + NAD+  (cytosol)
   Genes: (ECSTECEH250_RS03060 or ECSTECEH250_RS10620) and unknown gene

84. 3-hydroxyacyl-CoA dehydrogenase (3-oxohexanoyl-CoA) (HACD2), EC 1.1.1.35
   3-Oxohexanoyl-CoA + H+ + NADH ⇌ (S)-3-Hydroxyhexanoyl-CoA + NAD+  (cytosol)
   Genes: (ECSTECEH250_RS03060 or ECSTECEH250_RS10620) and unknown gene

85. 3-hydroxyacyl-CoA dehydrogenase (3-oxooctanoyl-CoA) (HACD3), EC 1.1.1.35
   3-Oxooctanoyl-CoA + H+ + NADH ⇌ (S)-3-Hydroxyoctanoyl-CoA + NAD+  (cytosol)
   Genes: unknown gene and (ECSTECEH250_RS10620 or ECSTECEH250_RS03060)

86. 3-hydroxyacyl-CoA dehydratase (3-hydroxyoctanoyl-CoA) (ECOAH3), EC 4.2.1.17
   (S)-3-Hydroxyoctanoyl-CoA ⇌ H2O + trans-Oct-2-enoyl-CoA  (cytosol)
   Genes: ECSTECEH250_RS10620 or ECSTECEH250_RS03060

87. 3-hydroxyacyl-CoA dehydrogenase (3-oxodecanoyl-CoA) (HACD4), EC 1.1.1.35
   3-Oxodecanoyl-CoA + H+ + NADH ⇌ (S)-3-Hydroxydecanoyl-CoA + NAD+  (cytosol)
   Genes: (ECSTECEH250_RS10620 or ECSTECEH250_RS03060) and unknown gene

88. 3-hydroxyacyl-CoA dehydratase (3-hydroxydecanoyl-CoA) (ECOAH4), EC 4.2.1.17
   (S)-3-Hydroxydecanoyl-CoA ⇌ trans-Dec-2-enoyl-CoA + H2O  (cytosol)
   Genes: ECSTECEH250_RS10620 or ECSTECEH250_RS03060

89. 3-hydroxyacyl-CoA dehydrogenase (3-oxododecanoyl-CoA) (HACD5), EC 1.1.1.35
   3-Oxododecanoyl-CoA + H+ + NADH ⇌ (S)-3-Hydroxydodecanoyl-CoA + NAD+  (cytosol)
   Genes: (ECSTECEH250_RS10620 or ECSTECEH250_RS03060) and unknown gene

90. 3-hydroxyacyl-CoA dehydratase (3-hydroxydodecanoyl-CoA) (ECOAH5), EC 4.2.1.17
   (S)-3-Hydroxydodecanoyl-CoA ⇌ trans-Dodec-2-enoyl-CoA + H2O  (cytosol)
   Genes: ECSTECEH250_RS03060 or ECSTECEH250_RS10620

91. 3-hydroxyacyl-CoA dehydrogenase (3-oxotetradecanoyl-CoA) (HACD6), EC 1.1.1.35
   3-Oxotetradecanoyl-CoA + H+ + NADH ⇌ (S)-3-Hydroxytetradecanoyl-CoA + NAD+  (cytosol)
   Genes: unknown gene and (ECSTECEH250_RS10620 or ECSTECEH250_RS03060)

92. 3-hydroxyacyl-CoA dehydratase (3-hydroxytetradecanoyl-CoA) (ECOAH6), EC 4.2.1.17
   (S)-3-Hydroxytetradecanoyl-CoA ⇌ H2O + trans-Tetradec-2-enoyl-CoA  (cytosol)
   Genes: ECSTECEH250_RS10620 or ECSTECEH250_RS03060

93. 3-hydroxyacyl-CoA dehydrogenase (3-oxohexadecanoyl-CoA) (HACD7), EC 1.1.1.35
   3-oxopalmitoyl-CoA(4-) + H+ + NADH ⇌ (S)-3-Hydroxyhexadecanoyl-CoA + NAD+  (cytosol)
   Genes: unknown gene and (ECSTECEH250_RS03060 or ECSTECEH250_RS10620)

94. 3-hydroxyacyl-CoA dehydratase (3-hydroxyhexadecanoyl-CoA) (ECOAH7), EC 4.2.1.17
   (S)-3-Hydroxyhexadecanoyl-CoA ⇌ H2O + trans-Hexadec-2-enoyl-CoA  (cytosol)
   Genes: ECSTECEH250_RS10620 or ECSTECEH250_RS03060

95. 3-hydroxyadipyl-CoA dehydrogenase (NADH) (HADPCOADH3), EC 1.1.1.35
   (3S)-3-Hydroxyadipyl-CoA + NAD+ → H+ + NADH + 3-Oxoadipyl-CoA  (cytosol)
   Genes: (ECSTECEH250_RS10620 or ECSTECEH250_RS03060) and unknown gene

96. beta-ketoacyl-ACP synthase (KAS14), EC 2.3.1.41
   Acetyl-ACP + H+ + Malonyl-[acyl-carrier protein] → acyl carrier protein + Acetoacetyl-ACP + CO2  (cytosol)
   Genes: (ECSTECEH250_RS17210 and ECSTECEH250_RS17230) or ECSTECEH250_RS10705

97. 3-oxoacyl-[acyl-carrier-protein] reductase (n-C4:0) (3OAR40), EC 1.1.1.100
   Acetoacetyl-ACP + H+ + NADPH ⇌ (3R)-3-Hydroxyacyl-[acyl-carrier protein] + NADP+  (cytosol)
   Genes: ECSTECEH250_RS01040 or ECSTECEH250_RS17220

98. 3-hydroxyacyl-[acyl-carrier-protein] dehydratase (n-C4:0) (3HAD40), EC 4.2.1.59
   (3R)-3-Hydroxyacyl-[acyl-carrier protein] → But-2-enoyl-[acyl-carrier protein] + H2O  (cytosol)

99. enoyl-[acyl-carrier-protein] reductase (NADH) (n-C4:0) (EAR40x), EC 1.3.1.9
   But-2-enoyl-[acyl-carrier protein] + H+ + NADH → Butyryl-ACP (n-C4:0ACP) + NAD+  (cytosol)
   Genes: ECSTECEH250_RS15845

100. 3-oxoacyl-[acyl-carrier-protein] synthase (n-C6:0) (3OAS60), EC 2.3.1.41
   Butyryl-ACP (n-C4:0ACP) + H+ + Malonyl-[acyl-carrier protein] → 3-Oxohexanoyl-[acyl-carrier protein] + acyl carrier protein + CO2  (cytosol)
   Genes: (ECSTECEH250_RS17230 and ECSTECEH250_RS17210) or ECSTECEH250_RS10705

101. 3-oxoacyl-[acyl-carrier-protein] reductase (n-C6:0) (3OAR60), EC 1.1.1.100
   3-Oxohexanoyl-[acyl-carrier protein] + H+ + NADPH ⇌ (R)-3-Hydroxyhexanoyl-[acyl-carrier protein] + NADP+  (cytosol)
   Genes: ECSTECEH250_RS01040 or ECSTECEH250_RS17220

102. 3-hydroxyacyl-[acyl-carrier-protein] dehydratase (n-C6:0) (3HAD60), EC 4.2.1.59
   (R)-3-Hydroxyhexanoyl-[acyl-carrier protein] → H2O + trans-Hex-2-enoyl-[acyl-carrier protein]  (cytosol)

103. enoyl-[acyl-carrier-protein] reductase (NADH) (n-C6:0) (EAR60x), EC 1.3.1.9
   H+ + NADH + trans-Hex-2-enoyl-[acyl-carrier protein] → Hexanoyl-ACP (n-C6:0ACP) + NAD+  (cytosol)
   Genes: ECSTECEH250_RS15845

104. 3-oxoacyl-[acyl-carrier-protein] synthase (n-C8:0) (3OAS80), EC 2.3.1.41
   H+ + Hexanoyl-ACP (n-C6:0ACP) + Malonyl-[acyl-carrier protein] → 3-Oxooctanoyl-[acyl-carrier protein] + acyl carrier protein + CO2  (cytosol)
   Genes: (ECSTECEH250_RS17230 and ECSTECEH250_RS17210) or ECSTECEH250_RS10705

105. 3-oxoacyl-[acyl-carrier-protein] reductase (n-C8:0) (3OAR80), EC 1.1.1.100
   3-Oxooctanoyl-[acyl-carrier protein] + H+ + NADPH ⇌ (R)-3-Hydroxyoctanoyl-[acyl-carrier protein] + NADP+  (cytosol)
   Genes: ECSTECEH250_RS17220 or ECSTECEH250_RS01040

106. 3-hydroxyacyl-[acyl-carrier-protein] dehydratase (n-C8:0) (3HAD80), EC 4.2.1.59
   (R)-3-Hydroxyoctanoyl-[acyl-carrier protein] → H2O + trans-Oct-2-enoyl-[acyl-carrier protein]  (cytosol)

107. enoyl-[acyl-carrier-protein] reductase (NADH) (n-C8:0) (EAR80x), EC 1.3.1.9
   H+ + NADH + trans-Oct-2-enoyl-[acyl-carrier protein] → NAD+ + Octanoyl-ACP (n-C8:0ACP)  (cytosol)
   Genes: ECSTECEH250_RS15845

108. 3-oxoacyl-[acyl-carrier-protein] synthase (n-C10:0) (3OAS100), EC 2.3.1.41
   H+ + Malonyl-[acyl-carrier protein] + Octanoyl-ACP (n-C8:0ACP) → 3-Oxodecanoyl-[acyl-carrier protein] + acyl carrier protein + CO2  (cytosol)
   Genes: (ECSTECEH250_RS17230 and ECSTECEH250_RS17210) or ECSTECEH250_RS10705

109. 3-oxoacyl-[acyl-carrier-protein] reductase (n-C10:0) (3OAR100), EC 1.1.1.100
   3-Oxodecanoyl-[acyl-carrier protein] + H+ + NADPH ⇌ (R)-3-Hydroxydecanoyl-[acyl-carrier protein] + NADP+  (cytosol)
   Genes: ECSTECEH250_RS01040 or ECSTECEH250_RS17220

110. 3-hydroxyacyl-[acyl-carrier-protein] dehydratase (n-C10:0) (3HAD100), EC 4.2.1.59
   (R)-3-Hydroxydecanoyl-[acyl-carrier protein] → H2O + trans-Dec-2-enoyl-[acyl-carrier protein]  (cytosol)

111. enoyl-[acyl-carrier-protein] reductase (NADH) (n-C10:0) (EAR100x), EC 1.3.1.9
   H+ + NADH + trans-Dec-2-enoyl-[acyl-carrier protein] → Decanoyl-ACP (n-C10:0ACP) + NAD+  (cytosol)
   Genes: ECSTECEH250_RS15845

112. 3-oxoacyl-[acyl-carrier-protein] synthase (n-C12:0) (3OAS120), EC 2.3.1.41
   Decanoyl-ACP (n-C10:0ACP) + H+ + Malonyl-[acyl-carrier protein] → 3-Oxododecanoyl-[acyl-carrier protein] + acyl carrier protein + CO2  (cytosol)
   Genes: (ECSTECEH250_RS17230 and ECSTECEH250_RS17210) or ECSTECEH250_RS10705

113. 3-oxoacyl-[acyl-carrier-protein] reductase (n-C12:0) (3OAR120), EC 1.1.1.100
   3-Oxododecanoyl-[acyl-carrier protein] + H+ + NADPH ⇌ (R)-3-Hydroxydodecanoyl-[acyl-carrier protein] + NADP+  (cytosol)
   Genes: ECSTECEH250_RS17220 or ECSTECEH250_RS01040

114. 3-hydroxyacyl-[acyl-carrier-protein] dehydratase (n-C12:0) (3HAD120), EC 4.2.1.59
   (R)-3-Hydroxydodecanoyl-[acyl-carrier protein] → H2O + trans-Dodec-2-enoyl-[acyl-carrier protein]  (cytosol)

115. enoyl-[acyl-carrier-protein] reductase (NADH) (n-C12:0) (EAR120x), EC 1.3.1.9
   H+ + NADH + trans-Dodec-2-enoyl-[acyl-carrier protein] → Dodecanoyl-ACP (n-C12:0ACP) + NAD+  (cytosol)
   Genes: ECSTECEH250_RS15845

116. 3-oxoacyl-[acyl-carrier-protein] synthase (n-C14:0) (3OAS140), EC 2.3.1.41
   Dodecanoyl-ACP (n-C12:0ACP) + H+ + Malonyl-[acyl-carrier protein] → 3-Oxotetradecanoyl-[acyl-carrier protein] + acyl carrier protein + CO2  (cytosol)
   Genes: (ECSTECEH250_RS17230 and ECSTECEH250_RS17210) or ECSTECEH250_RS10705

117. 3-oxoacyl-[acyl-carrier-protein] reductase (n-C14:0) (3OAR140), EC 1.1.1.100
   3-Oxotetradecanoyl-[acyl-carrier protein] + H+ + NADPH ⇌ (R)-3-Hydroxytetradecanoyl-[acyl-carrier protein] + NADP+  (cytosol)
   Genes: ECSTECEH250_RS17220 or ECSTECEH250_RS01040

118. 3-hydroxyacyl-[acyl-carrier-protein] dehydratase (n-C14:0) (3HAD140), EC 4.2.1.59
   (R)-3-Hydroxytetradecanoyl-[acyl-carrier protein] → H2O + trans-Tetradec-2-enoyl-[acyl-carrier protein]  (cytosol)

119. enoyl-[acyl-carrier-protein] reductase (NADH) (n-C14:0) (EAR140x), EC 1.3.1.9
   H+ + NADH + trans-Tetradec-2-enoyl-[acyl-carrier protein] → Myristoyl-ACP (n-C14:0ACP) + NAD+  (cytosol)
   Genes: ECSTECEH250_RS15845

120. 3-oxoacyl-[acyl-carrier-protein] synthase (n-C16:0) (3OAS160), EC 2.3.1.41
   H+ + Malonyl-[acyl-carrier protein] + Myristoyl-ACP (n-C14:0ACP) → 3-Oxohexadecanoyl-[acyl-carrier protein] + acyl carrier protein + CO2  (cytosol)
   Genes: (ECSTECEH250_RS17210 and ECSTECEH250_RS17230) or ECSTECEH250_RS10705

121. 3-oxoacyl-[acyl-carrier-protein] reductase (n-C16:0) (3OAR160), EC 1.1.1.100
   3-Oxohexadecanoyl-[acyl-carrier protein] + H+ + NADPH ⇌ R-3-hydroxypalmitoyl-[acyl-carrier protein] + NADP+  (cytosol)
   Genes: ECSTECEH250_RS01040 or ECSTECEH250_RS17220

122. 3-hydroxyacyl-[acyl-carrier-protein] dehydratase (n-C16:0) (3HAD160), EC 4.2.1.59
   R-3-hydroxypalmitoyl-[acyl-carrier protein] → H2O + trans-Hexadec-2-enoyl-[acyl-carrier protein]  (cytosol)

123. enoyl-[acyl-carrier-protein] reductase (NADH) (n-C16:0) (EAR160x), EC 1.3.1.9
   H+ + NADH + trans-Hexadec-2-enoyl-[acyl-carrier protein] → NAD+ + Palmitoyl-ACP (n-C16:0ACP)  (cytosol)
   Genes: ECSTECEH250_RS15845

124. 3-oxoacyl-[acyl-carrier-protein] synthase (n-C18:0) (3OAS180), EC 2.3.1.41
   H+ + Malonyl-[acyl-carrier protein] + Palmitoyl-ACP (n-C16:0ACP) → 3-Oxooctadecanoyl-[acyl-carrier protein] + acyl carrier protein + CO2  (cytosol)
   Genes: ECSTECEH250_RS17230 and ECSTECEH250_RS17210

125. 3-oxoacyl-[acyl-carrier-protein] reductase (n-C18:0) (3OAR180), EC 1.1.1.100
   3-Oxooctadecanoyl-[acyl-carrier protein] + H+ + NADPH ⇌ (R)-3-Hydroxyoctadecanoyl-[acyl-carrier protein] + NADP+  (cytosol)
   Genes: ECSTECEH250_RS17220 or ECSTECEH250_RS01040

126. 3-hydroxyacyl-[acyl-carrier-protein] dehydratase (n-C18:0) (3HAD180), EC 4.2.1.59
   (R)-3-Hydroxyoctadecanoyl-[acyl-carrier protein] → H2O + trans-octadec-2-enoyl-[acyl-carrier protein]  (cytosol)

127. enoyl-[acyl-carrier-protein] reductase (NADH) (n-C18:0) (EAR180x), EC 1.3.1.9
   H+ + NADH + trans-octadec-2-enoyl-[acyl-carrier protein] → NAD+ + Octadecanoyl-ACP (n-C18:0ACP)  (cytosol)
   Genes: ECSTECEH250_RS15845

Genes: ECSTECEH250_RS01040, ECSTECEH250_RS17220, ECSTECEH250_RS17230, ECSTECEH250_RS17210, ECSTECEH250_RS10705, ECSTECEH250_RS15845, ECSTECEH250_RS10620, ECSTECEH250_RS03060, ECSTECEH250_RS01035, ECSTECEH250_RS13305